iMM904 (lolmomarchal/BMI_206_project): Phospholipid Metabolism
Organism: Saccharomyces cerevisiae S288C
8 reactions and 7 genes.

1. phospholipase B phosphatidylinositol yeast specific extracellular
   H2O + 0.005 Phosphatidyl 1D myo inositol yeast specific -> 0.02 decanoate + 0.06 dodecanoate + 0.5 1-(sn-glycero-3-O-phosphonato)-1D-myo-inositol + hydron + 0.27 hexadecanoate + 0.17 palmitoleate + 0.05 octadecanoate + 0.24 oleate + 0.09 linoleate + 0.1 tetradecanoate  (extracellular space)
   Genes: PLB1 [YMR008C] or PLB2 [YMR006C] or PLB3 [YOL011W]

2. phospholipase B phosphatidylcholine yeast specific
   H2O + 0.005 Phosphatidylcholine yeast specific -> 0.02 decanoate + 0.06 dodecanoate + 0.5 choline alfoscerate + hydron + 0.27 hexadecanoate + 0.17 palmitoleate + 0.05 octadecanoate + 0.24 oleate + 0.09 linoleate + 0.1 tetradecanoate  (cytosol)
   Genes: NTE1 [YML059C]

3. phospholipase B phosphatidylcholine yeast specific extracellular
   H2O + 0.005 Phosphatidylcholine yeast specific -> 0.02 decanoate + 0.06 dodecanoate + 0.5 choline alfoscerate + hydron + 0.27 hexadecanoate + 0.17 palmitoleate + 0.05 octadecanoate + 0.24 oleate + 0.09 linoleate + 0.1 tetradecanoate  (extracellular space)
   Genes: PLB2 [YMR006C] or PLB1 [YMR008C]

4. phospholipase D yeast specific
   H2O + 0.01 Phosphatidylcholine yeast specific -> choline + hydron + 0.01 Phosphatidate yeast specific  (cytosol)
   Genes: SPO14 [YKR031C]

5. 5 diphosphoinositol 1 2 3 4 6 pentakisphosphate diphosphohydrolase, EC 3.6.1.52
   H2O + 5-diphospho-1D-myo-inositol pentakisphosphate(13-) -> hydron + myo-inositol hexakisphosphate(12-) + phosphate  (cytosol)
   Genes: DDP1 [YOR163W]

6. 5 diphosphoinositol 1 2 3 4 6 pentakisphosphate synthase, EC 2.7.4.21
   ATP(4-) + myo-inositol hexakisphosphate(12-) -> ADP(3-) + 5-diphospho-1D-myo-inositol pentakisphosphate(13-)  (cytosol)
   Genes: KCS1 [YDR017C]

7. diphosphoinositol 1 3 4 6 tetrakisphosphate diphosphohydrolase
   H2O + Diphosphoinositol tetrakisphosphate -> hydron + myo-inositol 1,3,4,5,6-pentakisphosphate(10-) + phosphate  (cytosol)
   Genes: DDP1 [YOR163W]

8. diphosphoinositol 1 3 4 6 tetrakisphosphate synthase
   ATP(4-) + myo-inositol 1,3,4,5,6-pentakisphosphate(10-) -> ADP(3-) + Diphosphoinositol tetrakisphosphate  (cytosol)
   Genes: KCS1 [YDR017C]